One subsystem of GCF_903181455.1 (pascalaldo/bigg_models_data), a genome-scale metabolic model of an organism or community that the file does not name: 13 reactions.
The model file names no subsystems; reactions are grouped by the subsystem or pathway that their identifiers have in BiGG, VMH, KEGG or MetaCyc, so a group may be only a fragment of its pathway.

reaction | equation | compartment | EC | gene rule | PMID
Co transport via diffusion (extracellular to periplasm) | Carbon monoxide [extracellular space] <-> Carbon monoxide [periplasm] | several | - | none (spontaneous) | -
Boundary reactions, extracellular space, both ways: (2R,4S)-2-methyl-2,3,3,4-tetrahydroxytetrahydrofuran; Beta alanylL alanine; Beta alanyl beta alanine; Beta alanylL glycine; Beta alanylL leucine; Beta Alaninamide; L-Carnosine; Guanine.
Boundary reactions, periplasm, both ways: Flavin adenine dinucleotide oxidized; FMN C17H19N4O9P; 3 hydroxydecanoic acid; 3 Hydroxy 4Z decenic acid.

Subsystem: Transport, Outer Membrane